Lysine degradation in Pseudomonas aeruginosa PAO1
Subsystem of modelPOA (euba/BacArena), a genome-scale metabolic model of Pseudomonas aeruginosa PAO1. It holds 13 reactions and 18 genes.

- ATP + L-Alanine + tRNA(Ala) <=> AMP + Pyrophosphate + L-Alanyl-tRNA(Ala). Alanyl-tRNA synthetase, encoded by alaS [PA0903].
- Oxygen + Pyridoxamine + H2O <=> Pyridoxal + H2O2 + NH4+. Pyridoxamine:oxygen oxidoreductase (deaminating), encoded by pdxH [PA1049].
- L-Histidine <=> Urocanate + NH4+. L-Histidine ammonia-lyase, encoded by hutH [PA5098].
- Chorismate => Isochorismate. Chorismate hydroxymutase, encoded by pchA [PA4231].
- Pantothenate + ATP => D-4'-Phosphopantothenate + H+ + ADP. ATP:pantothenate 4'-phosphotransferase, encoded by PA4279.
- H2O + Formamide => Formate + NH4+. Formamide amidohydrolase, encoded by amiE [PA3366].
- 3 H+ + Formate + Ubiquinone-8 => 2 H+[e] + Ubiquinol-8 + CO2. FDH2, encoded by fdnI [PA4810] and fdnH [PA4811] and fdnG [PA4812].
- H+[e] + Nitrate[e] => Nitrate + H+. nitrate transport in via proton symport, encoded by nasA [PA1783].
- 4-Aminobutanoate[e] + ATP + H2O => Orthophosphate + H+ + 4-Aminobutanoate + ADP. 4-Aminobutyrate transport via ABC system, encoded by (braG [PA1070] or braF [PA1071]) and (braE [PA1072] or braD [PA1073]) and braC [PA1074].
- sn-Glycerol 3-phosphate[e] + Orthophosphate => Orthophosphate[e] + sn-Glycerol 3-phosphate. Glycerol-3-phosphate : phosphate antiporter, encoded by glpT [PA5235].
- H2O + D-Glycero-D-manno-heptose 1,7-bisphosphate => D-Glycero-D-manno-heptose 1-phosphate + Orthophosphate. D-Glycero-D-manno-heptose 1,7-bisphosphate + H2O >=<D-Glycero-D-manno-heptose 1-phosphate + Orthophosphate, encoded by PA0006.
- D-Serine => NH4+ + Pyruvate. SERD D, encoded by dsdA [PA3357].
- Oxygen + Pyridoxamine phosphate + H2O => Pyridoxal phosphate + H2O2 + NH4+. Pyridoxamine-5'-phosphate:oxygen oxidoreductase (deaminating), encoded by pdxH [PA1049].